L-threonine degradation I in an organism or community that the file does not name
Subsystem of 4_gapfilling_aucome (AuReMe/MeneVal), a genome-scale metabolic model of an organism or community that the file does not name. It holds 5 reactions and 8 genes.

1. Acetate kinase
   propanoate + ATP <=> propanoyl phosphate + ADP  (cytosol)
   Genes: (c4530) or (c2838)

2. L-serine dehydratase 1
   L-threonine => (2Z)-2-aminobut-2-enoate + H2O + H+  (cytosol)
   Genes: (c4694) or (c3875) or (c3870) or (c3365) or (c2219)

3. RXN-15121
   (2Z)-2-aminobut-2-enoate => 2-iminobutanoate  (cytosol)

4. RXN-15123
   2-iminobutanoate + H2O + H+ => 2-oxobutanoate + ammonium  (cytosol)

5. Keto-acid formate acetyltransferase
   2-oxobutanoate + CoA => propanoyl-CoA + formate  (cytosol)
   Genes: c3872

Genes: c3872, c4530, c2838, c4694, c3875, c3870, c3365, c2219